Phosphatidylcholine Biosynthesis PC(18:3(9Z,12Z,15Z)/16:0) (SMP0150177, PW151846)

Organism: Bos taurus
Category: Metabolite Pathway / Metabolic
Propagated by homology from SMP0014508

Reactions among these elements:
1. Ethanolamine + Adenosine triphosphate => O-Phosphoethanolamine + Adenosine diphosphate + Hydrogen Ion; catalysed by Choline/ethanolamine kinase
2. Cytidine triphosphate + O-Phosphoethanolamine => Pyrophosphate + CDP-ethanolamine; catalysed by Ethanolamine-phosphate cytidylyltransferase (PCYT2)
3. CDP-ethanolamine + DG(18:3(9Z,12Z,15Z)/16:0/0:0) => Cytidine monophosphate + PE(18:3(9Z,12Z,15Z)/16:0); catalysed by Choline/ethanolaminephosphotransferase
4. S-Adenosylmethionine + PE(18:3(9Z,12Z,15Z)/16:0) => S-Adenosylhomocysteine + PE-NMe(18:3(9Z,12Z,15Z)/16:0); catalysed by Phosphatidylethanolamine N-methyltransferase
5. PE-NMe(18:3(9Z,12Z,15Z)/16:0) + S-Adenosylmethionine => PE-NMe2(18:3(9Z,12Z,15Z)/16:0) + S-Adenosylhomocysteine; catalysed by Phosphatidylethanolamine N-methyltransferase
6. S-Adenosylmethionine + PE-NMe2(18:3(9Z,12Z,15Z)/16:0) => S-Adenosylhomocysteine + PC(18:3(9Z,12Z,15Z)/16:0); catalysed by Phosphatidylethanolamine N-methyltransferase
7. Choline + Adenosine triphosphate => Phosphorylcholine + Adenosine diphosphate; catalysed by Choline/ethanolamine kinase
8. Phosphorylcholine + Cytidine triphosphate + Hydrogen Ion => CDP-Choline + Pyrophosphate; catalysed by Choline-phosphate cytidylyltransferase (PCYT2)
9. CDP-Choline + DG(18:3(9Z,12Z,15Z)/16:0/0:0) => Cytidine monophosphate + Hydrogen Ion + PC(18:3(9Z,12Z,15Z)/16:0); catalysed by Choline/ethanolaminephosphotransferase
10. Phosphorylcholine => CDP-Choline; catalysed by Choline-phosphate cytidylyltransferase A (PCYT2)
11. PS(18:3(9Z,12Z,15Z)/16:0) => PE(18:3(9Z,12Z,15Z)/16:0) + Carbon dioxide; catalysed by Phosphatidylserine decarboxylase

Proteins:
Ethanolamine-phosphate cytidylyltransferase (PCYT2, Q5EA75); Phosphatidylethanolamine N-methyltransferase (PEMT, Q7YRH6); Choline-phosphate cytidylyltransferase; Choline/ethanolamine kinase; Choline/EthanolaminePhosphoTransferase

Genes in the diagram:
CHKA, CHPT1

Metabolites:
Adenosine diphosphate; Adenosine triphosphate; Carbon dioxide; CDP-Choline; CDP-ethanolamine; Choline; Cytidine monophosphate; Cytidine triphosphate; DG(18:3(9Z,12Z,15Z)/16:0/0:0); Ethanolamine; Hydrogen Ion; O-Phosphoethanolamine; PC(18:3(9Z,12Z,15Z)/16:0); PE(18:3(9Z,12Z,15Z)/16:0); PE-NMe(18:3(9Z,12Z,15Z)/16:0); PE-NMe2(18:3(9Z,12Z,15Z)/16:0); Phosphorylcholine; PS(18:3(9Z,12Z,15Z)/16:0); Pyrophosphate; S-Adenosylhomocysteine; S-Adenosylmethionine

Summary:
Phosphatidylcholines (PC) are a class of phospholipids that incorporate a phosphocholine headgroup into a diacylglycerol backbone. They are the most abundant phospholipid in eukaryotic cell membranes and has both structural and signalling roles. In eukaryotes, there exist two phosphatidylcholine biosynthesis pathways: the Kennedy pathway and the methylation pathway. The Kennedy pathway begins with the direct phosphorylation of free choline into phosphocholine followed by conversion into CDP-choline and subsequently phosphatidylcholine. It is the major synthesis route in animals. The methylation pathway involves the 3 successive methylations of phosphatidylethanolamine to form phosphatidylcholine. The first reaction of the Kennedy pathway involves the cytosol-localized enzyme choline/ethanolamine kinase catalyzing the conversion of choline into phosphocholine. Second, choline-phosphate cytidylyltransferase, localized to the endoplasmic reticulum membrane, catalyzes the conversion of phosphocholine to CDP-choline. Last, choline/ethanolaminephosphotransferase catalyzes phosphatidylcholine biosynthesis from CDP-choline. It requires either magnesium or manganese ions as cofactors. A parallel Kennedy pathway forms phosphatidylethanolamine from ethanolamine - the only difference being a different enzyme, ethanolamine-phosphate cytidylyltransferase, catalyzing the second step. Phosphatidylethanolamine is also synthesized from phosphatidylserine in the mitochondrial membrane by phosphatidylserine decarboxylase. Phosphatidylethanolamine funnels into the methylation pathway in which phosphatidylethanolamine N-methyltransferase (PEMT) then catalyzes three sequential N-methylation steps to convert phosphatidylethanolamine to phosphatidylcholine. PEMT uses S-adenosyl-L-methionine as a methyl donor.

References:
PMID 16305752, PMID 19393038, PMID 6859873